Cardiolipin Biosynthesis CL(16:1(9Z)/22:5(4Z,7Z,10Z,13Z,16Z)/20:4(5Z,8Z,11Z,14Z)/22:5(4Z,7Z,10Z,13Z,16Z)) (SMP0093296, PW094317)

Organism: Rattus norvegicus
Category: Metabolite Pathway / Metabolic

Description:
Cardiolipin (CL) is an important component of the inner mitochondrial membrane where it constitutes about 20% of the total lipid composition. It is essential for the optimal function of numerous enzymes that are involved in mitochondrial energy metabolism (Wikipedia). Cardiolipin biosynthesis occurs mainly in the mitochondria, but there also exists an alternative synthesis route for CDP-diacylglycerol that takes place in the endoplasmic reticulum. This second route may supplement this pathway. All membrane-localized enzymes are coloured dark green in the image. First, dihydroxyacetone phosphate (or glycerone phosphate) from glycolysis is used by the cytosolic enzyme glycerol-3-phosphate dehydrogenase [NAD(+)] to synthesize sn-glycerol 3-phosphate. Second, the mitochondrial outer membrane enzyme glycerol-3-phosphate acyltransferase esterifies an acyl-group to the sn-1 position of sn-glycerol 3-phosphate to form 1-acyl-sn-glycerol 3-phosphate (lysophosphatidic acid or LPA). Third, the enzyme 1-acyl-sn-glycerol-3-phosphate acyltransferase converts LPA into phosphatidic acid (PA or 1,2-diacyl-sn-glycerol 3-phosphate) by esterifying an acyl-group to the sn-2 position of the glycerol backbone. PA is then transferred to the inner mitochondrial membrane to continue cardiolipin synthesis. Fourth, magnesium-dependent phosphatidate cytidylyltransferase catalyzes the conversion of PA into CDP-diacylglycerol. Fifth, CDP-diacylglycerol--glycerol-3-phosphate 3-phosphatidyltransferase synthesizes phosphatidylglycerophosphate (PGP). Sixth, phosphatidylglycerophosphatase and protein-tyrosine phosphatase dephosphorylates PGP to form phosphatidylglycerol (PG). Last, cardiolipin synthase catalyzes the synthesis of cardiolipin by transferring a phosphatidyl group from a second CDP-diacylglycerol to PG. It requires a divalent metal cation cofactor.

Reactions:
1. NADH + Dihydroxyacetone phosphate + Hydrogen Ion => NAD + Glycerol 3-phosphate; catalysed by Glycerol-3-phosphate dehydrogenase [NAD(+)], cytoplasmic (Gpd1l)
2. Palmitoleyl-CoA + Glycerol 3-phosphate => Coenzyme A + LPA(16:1(9Z)/0:0); catalysed by Glycerol-3-phosphate acyltransferase 2, mitochondrial (Gpat2)
3. Osbondoyl-CoA + LPA(16:1(9Z)/0:0) => Coenzyme A + PA(16:1(9Z)/22:5(4Z,7Z,10Z,13Z,16Z)); catalysed by 1-acylglycerol-3-phosphate O-acyltransferase 1
4. Transport: PA(16:1(9Z)/22:5(4Z,7Z,10Z,13Z,16Z)) [Mitochondrial Outer Membrane] => PA(16:1(9Z)/22:5(4Z,7Z,10Z,13Z,16Z)) [Mitochondrial Inner Membrane]
5. PA(16:1(9Z)/22:5(4Z,7Z,10Z,13Z,16Z)) + Cytidine triphosphate => Pyrophosphate + CDP-DG(16:1(9Z)/22:5(4Z,7Z,10Z,13Z,16Z)); catalysed by Phosphatidate cytidylyltransferase (Cds2); EC 2.7.7.41
6. Glycerol 3-phosphate + CDP-DG(16:1(9Z)/22:5(4Z,7Z,10Z,13Z,16Z)) => Cytidine monophosphate + PGP(16:1(9Z)/22:5(4Z,7Z,10Z,13Z,16Z)); catalysed by CDP-diacylglycerol--glycerol-3-phosphate 3-phosphatidyltransferase (Pgs1); EC 2.7.8.5
7. PGP(16:1(9Z)/22:5(4Z,7Z,10Z,13Z,16Z)) + Water => PG(16:1(9Z)/22:5(4Z,7Z,10Z,13Z,16Z)) + Phosphate; catalysed by Phosphatidylglycerophosphatase and protein-tyrosine phosphatase 1 (Ptpmt1)
8. PG(16:1(9Z)/22:5(4Z,7Z,10Z,13Z,16Z)) + CDP-DG(20:4(5Z,8Z,11Z,14Z)/22:5(4Z,7Z,10Z,13Z,16Z)) => CL(16:1(9Z)/22:5(4Z,7Z,10Z,13Z,16Z)/20:4(5Z,8Z,11Z,14Z)/22:5(4Z,7Z,10Z,13Z,16Z)) + Cytidine monophosphate; catalysed by Cardiolipin synthase (CMP-forming) (Crls1)

Linked pathways:
Glycolysis via Dihydroxyacetone phosphate

Proteins:
Phosphatidate cytidylyltransferase (Cds2, G3V8W2); Phosphatidylglycerophosphatase and protein-tyrosine phosphatase 1 (Ptpmt1, G3V7B6); CDP-diacylglycerol--glycerol-3-phosphate 3-phosphatidyltransferase (Pgs1, D4A5W8); Cardiolipin synthase (CMP-forming) (Crls1, Q5U2V5); Glycerol-3-phosphate dehydrogenase [NAD(+)] (Gpd1l, D3ZAP9); Glycerol-3-phosphate acyltransferase 2, mitochondrial (Gpat2, D3ZI76); 1-acylglycerol-3-phosphate O-acyltransferase 1

Metabolites:
CDP-DG(16:1(9Z)/22:5(4Z,7Z,10Z,13Z,16Z)); CDP-DG(20:4(5Z,8Z,11Z,14Z)/22:5(4Z,7Z,10Z,13Z,16Z)); CL(16:1(9Z)/22:5(4Z,7Z,10Z,13Z,16Z)/20:4(5Z,8Z,11Z,14Z)/22:5(4Z,7Z,10Z,13Z,16Z)); Coenzyme A; Cytidine monophosphate; Cytidine triphosphate; Dihydroxyacetone phosphate; Glycerol 3-phosphate; Hydrogen Ion; LPA(16:1(9Z)/0:0); NAD; NADH; Osbondoyl-CoA; PA(16:1(9Z)/22:5(4Z,7Z,10Z,13Z,16Z)); PG(16:1(9Z)/22:5(4Z,7Z,10Z,13Z,16Z)); PGP(16:1(9Z)/22:5(4Z,7Z,10Z,13Z,16Z)); Palmitoleyl-CoA; Phosphate; Pyrophosphate; Water

References:
PMID 15057822, PMID 22673903, PMID 15489334, PMID 15632090